One subsystem of workspaceWorkingMsiModel25Aug (franciscozorrilla/Chalmers-iGEM2018), a genome-scale metabolic model of an organism or community that the file does not name: 4 reactions.
The model file names no subsystems; reactions are grouped by the subsystem or pathway that their identifiers have in BiGG, VMH, KEGG or MetaCyc, so a group may be only a fragment of its pathway.

1. acetyl CoA C acetyltransferase
   2 Acetyl-CoA <-> Acetoacetyl-CoA + CoA  (system)

2. pyruvate_synthase
   Acetyl-CoA + CO2 + 2 ferredoxin (reduced) 2[4Fe-4S] <-> CoA + 2 ferredoxin (oxidized) 2[4Fe-4S] + Pyruvate  (system)

3. pyruvate_carboxylase
   ATP + CO2 + H2O + Pyruvate <-> ADP + Oxaloacetate + Phosphate  (system)

4. phosphoenolpyruvate_synthase
   ATP + H2O + Pyruvate <-> AMP + Phosphoenolpyruvate + Phosphate  (system)

Subsystem: Pyruvate metabolism